762948.4 (emmamglass/Bacterial_Pathogens_GENRE_Database): Pentose and glucuronate interconversions
Organism: Rothia dentocariosa ATCC 17931
3 reactions and 3 genes.
The model file names no subsystems; reactions are grouped by the subsystem or pathway that their identifiers have in BiGG, VMH, KEGG or MetaCyc, so a group may be only a fragment of its pathway.
Identifiers like rdn:HMPREF0733_11304 are KEGG genes, often of other species, which seem to stand in for this genome's matching genes.

reaction | equation | compartment | EC | gene rule | PMID
2,3-cis-polyol(DPN) dehydrogenase (C3-5) | Xylitol + NAD <-> D-Lyxulose + NADH + H+ | cytosol | 1.1.1.9 | rdn:HMPREF0733_11304 | -
GALU | UTP + Glucose-1-phosphate <-> PPi + UDP-glucose | cytosol | 2.7.7.9 | rdn:HMPREF0733_10210 | -
2,5-dioxopentanoate:NADP+ 5-oxidoreductase | 2,5-Dioxopentanoate + H2O + NADP <-> NADPH + 2-Oxoglutarate + 2 H+ | cytosol | 1.2.1.26, 1.2.1.3 | rdn:HMPREF0733_11439 | -

Genes: rdn:HMPREF0733_11304, rdn:HMPREF0733_10210, rdn:HMPREF0733_11439